Ethylbenzene degradation in Leptospira biflexa serovar Patoc (strain Patoc 1 / Ames)
Subsystem of Path2Models BMID000000141682, a genome-scale metabolic model of Leptospira biflexa serovar Patoc (strain Patoc 1 / Ames). It holds 1 reaction and 1 gene.
The model assigns no subsystems; reactions are grouped by the KEGG pathway of their KEGG reaction, so a group may be only a fragment of its pathway. Arrows are two-way because the pipeline did not curate directions.

- H(+) + NADH(2-) + ethylbenzene + dioxygen ⇌ cis-1,2-dihydro-3-ethylcatechol + NAD(+) in the intracellular. R05440 (EC 1.14.12.-), encoded by LBF_1863.